One subsystem of Mus musculus (SchroederLabWSU/ecMMU1868-TPS), a genome-scale metabolic model of Mus musculus: 1421 reactions and 65 genes (part 3 of 12).

- Proton [endoplasmic_reticulum] + Midazolam [endoplasmic_reticulum] + Nicotinamide Adenine Dinucleotide Phosphate - Reduced [endoplasmic_reticulum] + Oxygen [endoplasmic_reticulum] + 0.357375 prot_Q2KHL4 [cytoplasm] → 1'-OH-midazolam [endoplasmic_reticulum] + Water [endoplasmic_reticulum] + Nicotinamide Adenine Dinucleotide Phosphate [endoplasmic_reticulum]. Oxidation of midazolam to 1-OH-midazolam in hepatocytes, encoded by Cyp3a16.
- Proton [endoplasmic_reticulum] + Midazolam [endoplasmic_reticulum] + Nicotinamide Adenine Dinucleotide Phosphate - Reduced [endoplasmic_reticulum] + Oxygen [endoplasmic_reticulum] + 3.34191 prot_Q9EQW4 [cytoplasm] → 1'-OH-midazolam [endoplasmic_reticulum] + Water [endoplasmic_reticulum] + Nicotinamide Adenine Dinucleotide Phosphate [endoplasmic_reticulum]. Oxidation of midazolam to 1-OH-midazolam in hepatocytes, encoded by Cyp3a44.
- Proton [endoplasmic_reticulum] + Midazolam [endoplasmic_reticulum] + Nicotinamide Adenine Dinucleotide Phosphate - Reduced [endoplasmic_reticulum] + Oxygen [endoplasmic_reticulum] + 0.304686 prot_Q3UEN8 [cytoplasm] → 1'-OH-midazolam [endoplasmic_reticulum] + Water [endoplasmic_reticulum] + Nicotinamide Adenine Dinucleotide Phosphate [endoplasmic_reticulum]. Oxidation of midazolam to 1-OH-midazolam in hepatocytes, encoded by Cyp3a11.
- Proton [endoplasmic_reticulum] + Midazolam [endoplasmic_reticulum] + Nicotinamide Adenine Dinucleotide Phosphate - Reduced [endoplasmic_reticulum] + Oxygen [endoplasmic_reticulum] + 0.228801 prot_A0A0G2JE14 [cytoplasm] → 1'-OH-midazolam [endoplasmic_reticulum] + Water [endoplasmic_reticulum] + Nicotinamide Adenine Dinucleotide Phosphate [endoplasmic_reticulum]. Oxidation of midazolam to 1-OH-midazolam in hepatocytes, encoded by Cyp3a59.
- Proton [endoplasmic_reticulum] + Midazolam [endoplasmic_reticulum] + Nicotinamide Adenine Dinucleotide Phosphate - Reduced [endoplasmic_reticulum] + Oxygen [endoplasmic_reticulum] + 1.23229 prot_D3YYZ0 [cytoplasm] → 1'-OH-midazolam [endoplasmic_reticulum] + Water [endoplasmic_reticulum] + Nicotinamide Adenine Dinucleotide Phosphate [endoplasmic_reticulum]. Oxidation of midazolam to 1-OH-midazolam in hepatocytes, encoded by Cyp3a57.
- Proton [endoplasmic_reticulum] + Midazolam [endoplasmic_reticulum] + Nicotinamide Adenine Dinucleotide Phosphate - Reduced [endoplasmic_reticulum] + Oxygen [endoplasmic_reticulum] + 0.224103 prot_Q9JMA7 [cytoplasm] → 1'-OH-midazolam [endoplasmic_reticulum] + Water [endoplasmic_reticulum] + Nicotinamide Adenine Dinucleotide Phosphate [endoplasmic_reticulum]. Oxidation of midazolam to 1-OH-midazolam in hepatocytes, encoded by Cyp3a41b.
- Proton [endoplasmic_reticulum] + Midazolam [endoplasmic_reticulum] + Nicotinamide Adenine Dinucleotide Phosphate - Reduced [endoplasmic_reticulum] + Oxygen [endoplasmic_reticulum] + 0.131597 prot_Q9JMA7 [cytoplasm] → 1'-OH-midazolam [endoplasmic_reticulum] + Water [endoplasmic_reticulum] + Nicotinamide Adenine Dinucleotide Phosphate [endoplasmic_reticulum]. Oxidation of midazolam to 1-OH-midazolam in hepatocytes, encoded by Cyp3a41a.
- 2-hydroxy-atorvastatin-acid / ortho-hydroxy-atorvastatin acid [endoplasmic_reticulum] + 0.0116948 prot_P70691 [cytoplasm] + Uridine-5'-Diphosphate-Glucuronate [endoplasmic_reticulum] → 2-hydroxy-atorvastatin-acyl-glucuronide [endoplasmic_reticulum] + Uridine Diphosphate [endoplasmic_reticulum]. Glucuronidation of 2-hydroxy-atorvastatin-acid in hepatocytes, encoded by Ugt1a2.
- 2-hydroxy-atorvastatin-acyl-glucuronide [endoplasmic_reticulum] → 2-hydroxy-atorvastatin-acyl-glucuronide [cytoplasm]. 2HATVACIDGLUCitr, no gene assigned.
- 2-hydroxy-atorvastatin-acyl-glucuronide [cytoplasm] → 2-hydroxy-atorvastatin-acyl-glucuronide [endoplasmic_reticulum]. 2HATVACIDGLUCitr (reversible), no gene assigned.
- 2-hydroxy-atorvastatin-acyl-glucuronide [cytoplasm] + Adenosine Triphosphate [cytoplasm] + Water [cytoplasm] + 0.313668 prot_Q9JL42 [cytoplasm] → 2-hydroxy-atorvastatin-acyl-glucuronide [extracellular] + Adenosine Diphosphate [cytoplasm] + Proton [cytoplasm] + Orthophosphate [cytoplasm]. Efflux of 2-hydroxy-atorvastatin-acyl-glucuronide into bile, encoded by Abcc2.
- 2-hydroxy-atorvastatin-acyl-glucuronide [cytoplasm] + Adenosine Triphosphate [cytoplasm] + Water [cytoplasm] + 0.672299 prot_A0A0G2JF49 [cytoplasm] → 2-hydroxy-atorvastatin-acyl-glucuronide [extracellular] + Adenosine Diphosphate [cytoplasm] + Proton [cytoplasm] + Orthophosphate [cytoplasm]. Efflux of 2-hydroxy-atorvastatin-acyl-glucuronide into bile, encoded by Abcb1b.
- 2-hydroxy-atorvastatin-acid / ortho-hydroxy-atorvastatin acid [endoplasmic_reticulum] + 0.0116537 prot_B2RT14 [cytoplasm] + Uridine-5'-Diphosphate-Glucuronate [endoplasmic_reticulum] → 2-hydroxy-atorvastatin-acyl-glucuronide [endoplasmic_reticulum] + Uridine Diphosphate [endoplasmic_reticulum]. Glucuronidation of 2-hydroxy-atorvastatin-acid in hepatocytes, encoded by Ugt1a5.
- atorvastatin-acid [endoplasmic_reticulum] + Proton [endoplasmic_reticulum] + Nicotinamide Adenine Dinucleotide Phosphate - Reduced [endoplasmic_reticulum] + Oxygen [endoplasmic_reticulum] + 0.13059 prot_D3Z707 [cytoplasm] → 2-hydroxy-atorvastatin-acid / ortho-hydroxy-atorvastatin acid [endoplasmic_reticulum] + Water [endoplasmic_reticulum] + Nicotinamide Adenine Dinucleotide Phosphate [endoplasmic_reticulum]. Oxidation of atorvastatin acid to 2-hydroxy-atorvastatin-acid in hepatocytes, encoded by Cyp3a25.
- 2-hydroxy-atorvastatin-acid / ortho-hydroxy-atorvastatin acid [endoplasmic_reticulum] → 2-hydroxy-atorvastatin-acid / ortho-hydroxy-atorvastatin acid [cytoplasm]. 2HATVACIDitr, no gene assigned.
- 2-hydroxy-atorvastatin-acid / ortho-hydroxy-atorvastatin acid [cytoplasm] → 2-hydroxy-atorvastatin-acid / ortho-hydroxy-atorvastatin acid [endoplasmic_reticulum]. 2HATVACIDitr (reversible), no gene assigned.
- 2-hydroxy-atorvastatin-acid / ortho-hydroxy-atorvastatin acid [cytoplasm] + Adenosine Triphosphate [cytoplasm] + Water [cytoplasm] + 0.313668 prot_Q9JL42 [cytoplasm] → 2-hydroxy-atorvastatin-acid / ortho-hydroxy-atorvastatin acid [extracellular] + Adenosine Diphosphate [cytoplasm] + Proton [cytoplasm] + Orthophosphate [cytoplasm]. Efflux of 2-hydroxy-atorvastatin-acid into bile, encoded by Abcc2.
- 2-hydroxy-atorvastatin-acid / ortho-hydroxy-atorvastatin acid [extracellular] → 2-hydroxy-atorvastatin-acid / ortho-hydroxy-atorvastatin acid [cytoplasm]. Efflux of 2-hydroxy-atorvastatin-acid into portal blood (reversible), no gene assigned.
- 2-hydroxy-atorvastatin-acid / ortho-hydroxy-atorvastatin acid [cytoplasm] + Adenosine Triphosphate [cytoplasm] + Water [cytoplasm] + 0.672299 prot_A0A0G2JF49 [cytoplasm] → 2-hydroxy-atorvastatin-acid / ortho-hydroxy-atorvastatin acid [extracellular] + Adenosine Diphosphate [cytoplasm] + Proton [cytoplasm] + Orthophosphate [cytoplasm]. Efflux of 2-hydroxy-atorvastatin-acid into bile, encoded by Abcb1b.
- 2-hydroxy-atorvastatin-acid / ortho-hydroxy-atorvastatin acid [extracellular] + Bicarbonate [cytoplasm] + 0.0292857 prot_Q8BZU3 [cytoplasm] → 2-hydroxy-atorvastatin-acid / ortho-hydroxy-atorvastatin acid [cytoplasm] + Bicarbonate [extracellular]. Uptake of 2-hydroxy-atorvastatin-acid into hepatocytes, encoded by Slco2b1.
- 2-hydroxy-atorvastatin-acid / ortho-hydroxy-atorvastatin acid [cytoplasm] → 2-hydroxy-atorvastatin-acid / ortho-hydroxy-atorvastatin acid [extracellular]. Efflux of 2-hydroxy-atorvastatin-acid into portal blood, no gene assigned.
- 2-hydroxy-atorvastatin-acid / ortho-hydroxy-atorvastatin acid [cytoplasm] + Bicarbonate [extracellular] + 0.0292857 prot_Q8BZU3 [cytoplasm] → 2-hydroxy-atorvastatin-acid / ortho-hydroxy-atorvastatin acid [extracellular] + Bicarbonate [cytoplasm]. Uptake of 2-hydroxy-atorvastatin-acid into hepatocytes (reversible), encoded by Slco2b1.
- 2-hydroxy-atorvastatin-lactone / ortho-hydroxy-atorvastatin lactone [extracellular] + Bicarbonate [cytoplasm] + 0.0292857 prot_Q8BZU3 [cytoplasm] → 2-hydroxy-atorvastatin-lactone / ortho-hydroxy-atorvastatin lactone [cytoplasm] + Bicarbonate [extracellular]. Uptake of 2-hydroxy-atorvastatin-lactone into hepatocytes, encoded by Slco2b1.
- 2-hydroxy-atorvastatin-lactone / ortho-hydroxy-atorvastatin lactone + Water + 1.55739 prot_Q99JS7 → 2-hydroxy-atorvastatin-acid / ortho-hydroxy-atorvastatin acid + Proton in the cytoplasm. Conversion of 2-hydroxy-atorvastatin-lactone to its acid form in hepatocytes, encoded by Pon3.
- 2-hydroxy-atorvastatin-acid / ortho-hydroxy-atorvastatin acid + Adenosine Triphosphate + 0.912804 prot_standard → 2-hydroxy-atorvastatin-lactone / ortho-hydroxy-atorvastatin lactone + Adenosine Monophosphate + Diphosphate in the cytoplasm. Conversion of 2-hydroxy-atorvastatin-acid to its lactone form in hepatocytes, no gene assigned.
- 2-hydroxy-atorvastatin-lactone / ortho-hydroxy-atorvastatin lactone [cytoplasm] + Adenosine Triphosphate [cytoplasm] + Water [cytoplasm] + 0.313668 prot_Q9JL42 [cytoplasm] → 2-hydroxy-atorvastatin-lactone / ortho-hydroxy-atorvastatin lactone [extracellular] + Adenosine Diphosphate [cytoplasm] + Proton [cytoplasm] + Orthophosphate [cytoplasm]. Efflux of 2-hydroxy-atorvastatin-lactone into bile, encoded by Abcc2.
- 2-hydroxy-atorvastatin-lactone / ortho-hydroxy-atorvastatin lactone [extracellular] → 2-hydroxy-atorvastatin-lactone / ortho-hydroxy-atorvastatin lactone [cytoplasm]. Efflux of 2-hydroxy-atorvastatin-lactone into portal blood (reversible), no gene assigned.
- 2-hydroxy-atorvastatin-lactone / ortho-hydroxy-atorvastatin lactone [cytoplasm] + Adenosine Triphosphate [cytoplasm] + Water [cytoplasm] + 0.672299 prot_A0A0G2JF49 [cytoplasm] → 2-hydroxy-atorvastatin-lactone / ortho-hydroxy-atorvastatin lactone [extracellular] + Adenosine Diphosphate [cytoplasm] + Proton [cytoplasm] + Orthophosphate [cytoplasm]. Efflux of 2-hydroxy-atorvastatin-lactone into bile, encoded by Abcb1b.
- 2-hydroxy-atorvastatin-lactone / ortho-hydroxy-atorvastatin lactone [cytoplasm] → 2-hydroxy-atorvastatin-lactone / ortho-hydroxy-atorvastatin lactone [extracellular]. Efflux of 2-hydroxy-atorvastatin-lactone into portal blood, no gene assigned.
- 2-hydroxy-atorvastatin-lactone / ortho-hydroxy-atorvastatin lactone [cytoplasm] + Bicarbonate [extracellular] + 0.0292857 prot_Q8BZU3 [cytoplasm] → 2-hydroxy-atorvastatin-lactone / ortho-hydroxy-atorvastatin lactone [extracellular] + Bicarbonate [cytoplasm]. Uptake of 2-hydroxy-atorvastatin-lactone into hepatocytes (reversible), encoded by Slco2b1.
- 3'-alpha,5'beta-dihydroxy-pravastatin / 3'-alpha5'beta6'beta-trihydroxy pravastatin [extracellular] + Bicarbonate [cytoplasm] + 0.0292857 prot_Q8BZU3 [cytoplasm] → 3'-alpha,5'beta-dihydroxy-pravastatin / 3'-alpha5'beta6'beta-trihydroxy pravastatin [cytoplasm] + Bicarbonate [extracellular]. Uptake of 3-alpha-5-beta-dihydroxy pravastatin by hepatocytes, encoded by Slco2b1.
- 3'-alpha,5'beta-dihydroxy-pravastatin / 3'-alpha5'beta6'beta-trihydroxy pravastatin [cytoplasm] → 3'-alpha,5'beta-dihydroxy-pravastatin / 3'-alpha5'beta6'beta-trihydroxy pravastatin [endoplasmic_reticulum]. 35DHPVSitr (reversible), no gene assigned.
- 3'-alpha,5'beta-dihydroxy-pravastatin / 3'-alpha5'beta6'beta-trihydroxy pravastatin [endoplasmic_reticulum] → 3'-alpha,5'beta-dihydroxy-pravastatin / 3'-alpha5'beta6'beta-trihydroxy pravastatin [cytoplasm]. 35DHPVSitr, no gene assigned.
- 3'-alpha,5'beta-dihydroxy-pravastatin / 3'-alpha5'beta6'beta-trihydroxy pravastatin [cytoplasm] → 3'-alpha,5'beta-dihydroxy-pravastatin / 3'-alpha5'beta6'beta-trihydroxy pravastatin [extracellular]. 3-alpha-5-beta-dihydroxy pravastatin exit into portal blood, no gene assigned.
- 3'-alpha,5'beta-dihydroxy-pravastatin / 3'-alpha5'beta6'beta-trihydroxy pravastatin [extracellular] → 3'-alpha,5'beta-dihydroxy-pravastatin / 3'-alpha5'beta6'beta-trihydroxy pravastatin [cytoplasm]. 3-alpha-5-beta-dihydroxy pravastatin exit into portal blood (reversible), no gene assigned.
- 3'-alpha,5'beta-dihydroxy-pravastatin / 3'-alpha5'beta6'beta-trihydroxy pravastatin [cytoplasm] + Bicarbonate [extracellular] + 0.0292857 prot_Q8BZU3 [cytoplasm] → 3'-alpha,5'beta-dihydroxy-pravastatin / 3'-alpha5'beta6'beta-trihydroxy pravastatin [extracellular] + Bicarbonate [cytoplasm]. Uptake of 3-alpha-5-beta-dihydroxy pravastatin by hepatocytes (reversible), encoded by Slco2b1.
- 3'-S-hydroxy-pravastatin [extracellular] + Bicarbonate [cytoplasm] + 0.0292857 prot_Q8BZU3 [cytoplasm] → 3'-S-hydroxy-pravastatin [cytoplasm] + Bicarbonate [extracellular]. Uptake of 3-hydroxy pravastatin by hepatocytes, encoded by Slco2b1.
- 3'-S-hydroxy-pravastatin [cytoplasm] → 3'-S-hydroxy-pravastatin [endoplasmic_reticulum]. 3HPVSitr (reversible), no gene assigned.
- 3'-S-hydroxy-pravastatin [endoplasmic_reticulum] → 3'-S-hydroxy-pravastatin [cytoplasm]. 3HPVSitr, no gene assigned.
- 3'-S-hydroxy-pravastatin [cytoplasm] + Adenosine Triphosphate [cytoplasm] + Water [cytoplasm] + 0.313668 prot_Q9JL42 [cytoplasm] → 3'-S-hydroxy-pravastatin [extracellular] + Adenosine Diphosphate [cytoplasm] + Proton [cytoplasm] + Orthophosphate [cytoplasm]. Efflux of 3-S-hydroxy-pravastatin into bile, encoded by Abcc2.
- 3'-S-hydroxy-pravastatin [extracellular] → 3'-S-hydroxy-pravastatin [cytoplasm]. 3-hydroxy pravastatin exit into portal blood (reversible), no gene assigned.
- 3'-S-hydroxy-pravastatin [cytoplasm] + Adenosine Triphosphate [cytoplasm] + Water [cytoplasm] + 0.520854 prot_A0A0N4SWA2 [cytoplasm] → 3'-S-hydroxy-pravastatin [extracellular] + Adenosine Diphosphate [cytoplasm] + Proton [cytoplasm] + Orthophosphate [cytoplasm]. Efflux of 3-S-hydroxy-pravastatin into bile, encoded by Abcg2.
- 3'-S-hydroxy-pravastatin [cytoplasm] + Adenosine Triphosphate [cytoplasm] + Water [cytoplasm] + 0.252748 prot_Q9JL39 [cytoplasm] → 3'-S-hydroxy-pravastatin [extracellular] + Adenosine Diphosphate [cytoplasm] + Proton [cytoplasm] + Orthophosphate [cytoplasm]. Efflux of 3-S-hydroxy-pravastatin into bile, encoded by Abcb11.
- 3'-S-hydroxy-pravastatin [cytoplasm] → 3'-S-hydroxy-pravastatin [extracellular]. 3-hydroxy pravastatin exit into portal blood, no gene assigned.
- 3'-S-hydroxy-pravastatin [cytoplasm] + Bicarbonate [extracellular] + 0.0292857 prot_Q8BZU3 [cytoplasm] → 3'-S-hydroxy-pravastatin [extracellular] + Bicarbonate [cytoplasm]. Uptake of 3-hydroxy pravastatin by hepatocytes (reversible), encoded by Slco2b1.
- 3-alpha-iso-pravastatin [extracellular] + Bicarbonate [cytoplasm] + 0.0292857 prot_Q8BZU3 [cytoplasm] → 3-alpha-iso-pravastatin [cytoplasm] + Bicarbonate [extracellular]. Uptake of 3-alpha-iso-pravastatin by hepatocytes, encoded by Slco2b1.
- 3-alpha-iso-pravastatin [cytoplasm] → 3-alpha-iso-pravastatin [endoplasmic_reticulum]. 3ISPVSitr (reversible), no gene assigned.
- 3-alpha-iso-pravastatin [endoplasmic_reticulum] → 3-alpha-iso-pravastatin [cytoplasm]. 3ISPVSitr, no gene assigned.
- 3-alpha-iso-pravastatin [cytoplasm] + Adenosine Triphosphate [cytoplasm] + Water [cytoplasm] + 0.313668 prot_Q9JL42 [cytoplasm] → 3-alpha-iso-pravastatin [extracellular] + Adenosine Diphosphate [cytoplasm] + Proton [cytoplasm] + Orthophosphate [cytoplasm]. Efflux of 3-alpha-iso-pravastatin into bile, encoded by Abcc2.
- 3-alpha-iso-pravastatin [extracellular] → 3-alpha-iso-pravastatin [cytoplasm]. 3-alpha-iso-pravastatin exit into portal blood (reversible), no gene assigned.
- 3-alpha-iso-pravastatin [cytoplasm] + Adenosine Triphosphate [cytoplasm] + Water [cytoplasm] + 0.520854 prot_A0A0N4SWA2 [cytoplasm] → 3-alpha-iso-pravastatin [extracellular] + Adenosine Diphosphate [cytoplasm] + Proton [cytoplasm] + Orthophosphate [cytoplasm]. Efflux of 3-alpha-iso-pravastatin into bile, encoded by Abcg2.
- 3-alpha-iso-pravastatin [cytoplasm] + Adenosine Triphosphate [cytoplasm] + Water [cytoplasm] + 0.252748 prot_Q9JL39 [cytoplasm] → 3-alpha-iso-pravastatin [extracellular] + Adenosine Diphosphate [cytoplasm] + Proton [cytoplasm] + Orthophosphate [cytoplasm]. Efflux of 3-alpha-iso-pravastatin into bile, encoded by Abcb11.
- 3-alpha-iso-pravastatin [cytoplasm] → 3-alpha-iso-pravastatin [extracellular]. 3-alpha-iso-pravastatin exit into portal blood, no gene assigned.
- 3-alpha-iso-pravastatin [cytoplasm] + Bicarbonate [extracellular] + 0.0292857 prot_Q8BZU3 [cytoplasm] → 3-alpha-iso-pravastatin [extracellular] + Bicarbonate [cytoplasm]. Uptake of 3-alpha-iso-pravastatin by hepatocytes (reversible), encoded by Slco2b1.
- 4-hydroxy-atorvastatin-acid / para-hydroxy-atorvastatin acid [extracellular] + Bicarbonate [cytoplasm] + 0.0292857 prot_Q8BZU3 [cytoplasm] → 4-hydroxy-atorvastatin-acid / para-hydroxy-atorvastatin acid [cytoplasm] + Bicarbonate [extracellular]. Uptake of 4-hydroxy-atorvastatin-acid into hepatocytes, encoded by Slco2b1.
- 4-hydroxy-atorvastatin-acid / para-hydroxy-atorvastatin acid [cytoplasm] → 4-hydroxy-atorvastatin-acid / para-hydroxy-atorvastatin acid [endoplasmic_reticulum]. 4HATVACIDitr (reversible), no gene assigned.
- 4-hydroxy-atorvastatin-acid / para-hydroxy-atorvastatin acid [endoplasmic_reticulum] → 4-hydroxy-atorvastatin-acid / para-hydroxy-atorvastatin acid [cytoplasm]. 4HATVACIDitr, no gene assigned.
- 4-hydroxy-atorvastatin-acid / para-hydroxy-atorvastatin acid [cytoplasm] + Adenosine Triphosphate [cytoplasm] + Water [cytoplasm] + 0.313668 prot_Q9JL42 [cytoplasm] → 4-hydroxy-atorvastatin-acid / para-hydroxy-atorvastatin acid [extracellular] + Adenosine Diphosphate [cytoplasm] + Proton [cytoplasm] + Orthophosphate [cytoplasm]. Efflux of 4-hydroxy-atorvastatin-acid into bile, encoded by Abcc2.
- 4-hydroxy-atorvastatin-acid / para-hydroxy-atorvastatin acid [extracellular] → 4-hydroxy-atorvastatin-acid / para-hydroxy-atorvastatin acid [cytoplasm]. Efflux of 4-hydroxy-atorvastatin-acid into portal blood (reversible), no gene assigned.
- 4-hydroxy-atorvastatin-acid / para-hydroxy-atorvastatin acid [cytoplasm] + Adenosine Triphosphate [cytoplasm] + Water [cytoplasm] + 0.672299 prot_A0A0G2JF49 [cytoplasm] → 4-hydroxy-atorvastatin-acid / para-hydroxy-atorvastatin acid [extracellular] + Adenosine Diphosphate [cytoplasm] + Proton [cytoplasm] + Orthophosphate [cytoplasm]. Efflux of 4-hydroxy-atorvastatin-acid into bile, encoded by Abcb1b.
- 4-hydroxy-atorvastatin-acid / para-hydroxy-atorvastatin acid [cytoplasm] → 4-hydroxy-atorvastatin-acid / para-hydroxy-atorvastatin acid [extracellular]. Efflux of 4-hydroxy-atorvastatin-acid into portal blood, no gene assigned.
- 4-hydroxy-atorvastatin-acid / para-hydroxy-atorvastatin acid [cytoplasm] + Bicarbonate [extracellular] + 0.0292857 prot_Q8BZU3 [cytoplasm] → 4-hydroxy-atorvastatin-acid / para-hydroxy-atorvastatin acid [extracellular] + Bicarbonate [cytoplasm]. Uptake of 4-hydroxy-atorvastatin-acid into hepatocytes (reversible), encoded by Slco2b1.
- 4-hydroxy-atorvastatin-lactone / para-hydroxy-atorvastatin lactone [extracellular] + Bicarbonate [cytoplasm] + 0.0292857 prot_Q8BZU3 [cytoplasm] → 4-hydroxy-atorvastatin-lactone / para-hydroxy-atorvastatin lactone [cytoplasm] + Bicarbonate [extracellular]. Uptake of 4-hydroxy-atorvastatin-lactone into hepatocytes, encoded by Slco2b1.
- 4-hydroxy-atorvastatin-lactone / para-hydroxy-atorvastatin lactone + Water + 1.55739 prot_Q99JS7 → 4-hydroxy-atorvastatin-acid / para-hydroxy-atorvastatin acid + Proton in the cytoplasm. Conversion of 4-hydroxy-atorvastatin-lactone to its acid form in hepatocytes, encoded by Pon3.
- 4-hydroxy-atorvastatin-acid / para-hydroxy-atorvastatin acid + Adenosine Triphosphate + 0.912804 prot_standard → 4-hydroxy-atorvastatin-lactone / para-hydroxy-atorvastatin lactone + Adenosine Monophosphate + Diphosphate in the cytoplasm. Conversion of 4-hydroxy-atorvastatin-lactone to its acid form in hepatocytes, no gene assigned.
- 4-hydroxy-atorvastatin-lactone / para-hydroxy-atorvastatin lactone [cytoplasm] → 4-hydroxy-atorvastatin-lactone / para-hydroxy-atorvastatin lactone [endoplasmic_reticulum]. 4HATVLACitr (reversible), no gene assigned.
- 4-hydroxy-atorvastatin-lactone / para-hydroxy-atorvastatin lactone [endoplasmic_reticulum] → 4-hydroxy-atorvastatin-lactone / para-hydroxy-atorvastatin lactone [cytoplasm]. 4HATVLACitr, no gene assigned.
- 4-hydroxy-atorvastatin-lactone / para-hydroxy-atorvastatin lactone [cytoplasm] + Adenosine Triphosphate [cytoplasm] + Water [cytoplasm] + 0.313668 prot_Q9JL42 [cytoplasm] → 4-hydroxy-atorvastatin-lactone / para-hydroxy-atorvastatin lactone [extracellular] + Adenosine Diphosphate [cytoplasm] + Proton [cytoplasm] + Orthophosphate [cytoplasm]. Efflux of 4-hydroxy-atorvastatin-lactone into bile, encoded by Abcc2.
- 4-hydroxy-atorvastatin-lactone / para-hydroxy-atorvastatin lactone [extracellular] → 4-hydroxy-atorvastatin-lactone / para-hydroxy-atorvastatin lactone [cytoplasm]. Efflux of 4-hydroxy-atorvastatin-lactone into portal blood (reversible), no gene assigned.
- 4-hydroxy-atorvastatin-lactone / para-hydroxy-atorvastatin lactone [cytoplasm] + Adenosine Triphosphate [cytoplasm] + Water [cytoplasm] + 0.672299 prot_A0A0G2JF49 [cytoplasm] → 4-hydroxy-atorvastatin-lactone / para-hydroxy-atorvastatin lactone [extracellular] + Adenosine Diphosphate [cytoplasm] + Proton [cytoplasm] + Orthophosphate [cytoplasm]. Efflux of 4-hydroxy-atorvastatin-lactone into bile, encoded by Abcb1b.
- 4-hydroxy-atorvastatin-lactone / para-hydroxy-atorvastatin lactone [cytoplasm] → 4-hydroxy-atorvastatin-lactone / para-hydroxy-atorvastatin lactone [extracellular]. Efflux of 4-hydroxy-atorvastatin-lactone into portal blood, no gene assigned.
- 4-hydroxy-atorvastatin-lactone / para-hydroxy-atorvastatin lactone [cytoplasm] + Bicarbonate [extracellular] + 0.0292857 prot_Q8BZU3 [cytoplasm] → 4-hydroxy-atorvastatin-lactone / para-hydroxy-atorvastatin lactone [extracellular] + Bicarbonate [cytoplasm]. Uptake of 4-hydroxy-atorvastatin-lactone into hepatocytes (reversible), encoded by Slco2b1.
- 6-epipravastatin [extracellular] + Bicarbonate [cytoplasm] + 0.0292857 prot_Q8BZU3 [cytoplasm] → 6-epipravastatin [cytoplasm] + Bicarbonate [extracellular]. Uptake of 6-epi-pravastatin by hepatocytes, encoded by Slco2b1.
- 6-epipravastatin [cytoplasm] + Adenosine Triphosphate [cytoplasm] + Water [cytoplasm] + 0.313668 prot_Q9JL42 [cytoplasm] → 6-epipravastatin [extracellular] + Adenosine Diphosphate [cytoplasm] + Proton [cytoplasm] + Orthophosphate [cytoplasm]. Efflux of 6-epipravastatin into bile, encoded by Abcc2.
- 6-epipravastatin [extracellular] → 6-epipravastatin [cytoplasm]. 6-epi-pravastatin exit into portal blood (reversible), no gene assigned.
- 6-epipravastatin [cytoplasm] + Adenosine Triphosphate [cytoplasm] + Water [cytoplasm] + 0.520854 prot_A0A0N4SWA2 [cytoplasm] → 6-epipravastatin [extracellular] + Adenosine Diphosphate [cytoplasm] + Proton [cytoplasm] + Orthophosphate [cytoplasm]. Efflux of 6-epipravastatin into bile, encoded by Abcg2.
- 6-epipravastatin [cytoplasm] + Adenosine Triphosphate [cytoplasm] + Water [cytoplasm] + 0.252748 prot_Q9JL39 [cytoplasm] → 6-epipravastatin [extracellular] + Adenosine Diphosphate [cytoplasm] + Proton [cytoplasm] + Orthophosphate [cytoplasm]. Efflux of 6-epipravastatin into bile, encoded by Abcb11.
- 6-epipravastatin [cytoplasm] → 6-epipravastatin [extracellular]. 6-epi-pravastatin exit into portal blood, no gene assigned.
- 6-epipravastatin [cytoplasm] + Bicarbonate [extracellular] + 0.0292857 prot_Q8BZU3 [cytoplasm] → 6-epipravastatin [extracellular] + Bicarbonate [cytoplasm]. Uptake of 6-epi-pravastatin by hepatocytes (reversible), encoded by Slco2b1.
- atorvastatin-acid [extracellular] + Bicarbonate [cytoplasm] + 0.0292857 prot_Q8BZU3 [cytoplasm] → atorvastatin-acid [cytoplasm] + Bicarbonate [extracellular]. Uptake of atorvastatin by enterocytes, encoded by Slco2b1.
- atorvastatin-acid [cytoplasm] + Proton [cytoplasm] + 1.59459 prot_P53986 [cytoplasm] → atorvastatin-acid [extracellular] + Proton [extracellular]. Uptake of atorvastatin by enterocytes by MCT1 (reversible), encoded by Slc16a1.
- atorvastatin-acid [extracellular] + Proton [extracellular] + 1.59459 prot_P53986 [cytoplasm] → atorvastatin-acid [cytoplasm] + Proton [cytoplasm]. Uptake of atorvastatin by enterocytes by MCT1, encoded by Slc16a1.
- atorvastatin-acid [cytoplasm] + Bicarbonate [extracellular] + 0.0292857 prot_Q8BZU3 [cytoplasm] → atorvastatin-acid [extracellular] + Bicarbonate [cytoplasm]. Uptake of atorvastatin by enterocytes (reversible), encoded by Slco2b1.
- atorvastatin-acid [extracellular] → atorvastatin-acid [cytoplasm]. Passive diffusion of atorvastatin into enterocytes, no gene assigned.
- atorvastatin-acid [cytoplasm] → atorvastatin-acid [endoplasmic_reticulum]. ATVACIDitr, no gene assigned.
- atorvastatin-acid [endoplasmic_reticulum] + Proton [endoplasmic_reticulum] + Nicotinamide Adenine Dinucleotide Phosphate - Reduced [endoplasmic_reticulum] + Oxygen [endoplasmic_reticulum] + 0.127608 prot_P56655 [cytoplasm] → 2-hydroxy-atorvastatin-acid / ortho-hydroxy-atorvastatin acid [endoplasmic_reticulum] + Water [endoplasmic_reticulum] + Nicotinamide Adenine Dinucleotide Phosphate [endoplasmic_reticulum]. Oxidation of atorvastatin acid to 2-hydroxy-atorvastatin-acid in hepatocytes, encoded by Cyp2c38.
- atorvastatin-acid [endoplasmic_reticulum] + Proton [endoplasmic_reticulum] + Nicotinamide Adenine Dinucleotide Phosphate - Reduced [endoplasmic_reticulum] + Oxygen [endoplasmic_reticulum] + 0.126443 prot_Q64458 [cytoplasm] → 2-hydroxy-atorvastatin-acid / ortho-hydroxy-atorvastatin acid [endoplasmic_reticulum] + Water [endoplasmic_reticulum] + Nicotinamide Adenine Dinucleotide Phosphate [endoplasmic_reticulum]. Oxidation of atorvastatin acid to 2-hydroxy-atorvastatin-acid in hepatocytes, encoded by Cyp2c29.
- atorvastatin-acid [endoplasmic_reticulum] + Proton [endoplasmic_reticulum] + Nicotinamide Adenine Dinucleotide Phosphate - Reduced [endoplasmic_reticulum] + Oxygen [endoplasmic_reticulum] + 0.126695 prot_P56656 [cytoplasm] → 2-hydroxy-atorvastatin-acid / ortho-hydroxy-atorvastatin acid [endoplasmic_reticulum] + Water [endoplasmic_reticulum] + Nicotinamide Adenine Dinucleotide Phosphate [endoplasmic_reticulum]. Oxidation of atorvastatin acid to 2-hydroxy-atorvastatin-acid in hepatocytes, encoded by Cyp2c39.
- atorvastatin-acid [endoplasmic_reticulum] + Proton [endoplasmic_reticulum] + Nicotinamide Adenine Dinucleotide Phosphate - Reduced [endoplasmic_reticulum] + Oxygen [endoplasmic_reticulum] + 0.526455 prot_Q3UW87 [cytoplasm] → 2-hydroxy-atorvastatin-acid / ortho-hydroxy-atorvastatin acid [endoplasmic_reticulum] + Water [endoplasmic_reticulum] + Nicotinamide Adenine Dinucleotide Phosphate [endoplasmic_reticulum]. Oxidation of atorvastatin acid to 2-hydroxy-atorvastatin-acid in hepatocytes, encoded by Cyp3a13.
- atorvastatin-acid [endoplasmic_reticulum] + Proton [endoplasmic_reticulum] + Nicotinamide Adenine Dinucleotide Phosphate - Reduced [endoplasmic_reticulum] + Oxygen [endoplasmic_reticulum] + 0.357375 prot_Q2KHL4 [cytoplasm] → 2-hydroxy-atorvastatin-acid / ortho-hydroxy-atorvastatin acid [endoplasmic_reticulum] + Water [endoplasmic_reticulum] + Nicotinamide Adenine Dinucleotide Phosphate [endoplasmic_reticulum]. Oxidation of atorvastatin acid to 2-hydroxy-atorvastatin-acid in hepatocytes, encoded by Cyp3a16.
- atorvastatin-acid [endoplasmic_reticulum] + Proton [endoplasmic_reticulum] + Nicotinamide Adenine Dinucleotide Phosphate - Reduced [endoplasmic_reticulum] + Oxygen [endoplasmic_reticulum] + 3.34191 prot_Q9EQW4 [cytoplasm] → 2-hydroxy-atorvastatin-acid / ortho-hydroxy-atorvastatin acid [endoplasmic_reticulum] + Water [endoplasmic_reticulum] + Nicotinamide Adenine Dinucleotide Phosphate [endoplasmic_reticulum]. Oxidation of atorvastatin acid to 2-hydroxy-atorvastatin-acid in hepatocytes, encoded by Cyp3a44.
- atorvastatin-acid [endoplasmic_reticulum] + Proton [endoplasmic_reticulum] + Nicotinamide Adenine Dinucleotide Phosphate - Reduced [endoplasmic_reticulum] + Oxygen [endoplasmic_reticulum] + 0.304686 prot_Q3UEN8 [cytoplasm] → 2-hydroxy-atorvastatin-acid / ortho-hydroxy-atorvastatin acid [endoplasmic_reticulum] + Water [endoplasmic_reticulum] + Nicotinamide Adenine Dinucleotide Phosphate [endoplasmic_reticulum]. Oxidation of atorvastatin acid to 2-hydroxy-atorvastatin-acid in hepatocytes, encoded by Cyp3a11.
- atorvastatin-acid [endoplasmic_reticulum] + Proton [endoplasmic_reticulum] + Nicotinamide Adenine Dinucleotide Phosphate - Reduced [endoplasmic_reticulum] + Oxygen [endoplasmic_reticulum] + 0.228801 prot_A0A0G2JE14 [cytoplasm] → 2-hydroxy-atorvastatin-acid / ortho-hydroxy-atorvastatin acid [endoplasmic_reticulum] + Water [endoplasmic_reticulum] + Nicotinamide Adenine Dinucleotide Phosphate [endoplasmic_reticulum]. Oxidation of atorvastatin acid to 2-hydroxy-atorvastatin-acid in hepatocytes, encoded by Cyp3a59.
- atorvastatin-acid [endoplasmic_reticulum] + Proton [endoplasmic_reticulum] + Nicotinamide Adenine Dinucleotide Phosphate - Reduced [endoplasmic_reticulum] + Oxygen [endoplasmic_reticulum] + 1.23229 prot_D3YYZ0 [cytoplasm] → 2-hydroxy-atorvastatin-acid / ortho-hydroxy-atorvastatin acid [endoplasmic_reticulum] + Water [endoplasmic_reticulum] + Nicotinamide Adenine Dinucleotide Phosphate [endoplasmic_reticulum]. Oxidation of atorvastatin acid to 2-hydroxy-atorvastatin-acid in hepatocytes, encoded by Cyp3a57.
- atorvastatin-acid [endoplasmic_reticulum] + Proton [endoplasmic_reticulum] + Nicotinamide Adenine Dinucleotide Phosphate - Reduced [endoplasmic_reticulum] + Oxygen [endoplasmic_reticulum] + 0.224103 prot_Q9JMA7 [cytoplasm] → 2-hydroxy-atorvastatin-acid / ortho-hydroxy-atorvastatin acid [endoplasmic_reticulum] + Water [endoplasmic_reticulum] + Nicotinamide Adenine Dinucleotide Phosphate [endoplasmic_reticulum]. Oxidation of atorvastatin acid to 2-hydroxy-atorvastatin-acid in hepatocytes, encoded by Cyp3a41b.
- atorvastatin-acid [endoplasmic_reticulum] + Proton [endoplasmic_reticulum] + Nicotinamide Adenine Dinucleotide Phosphate - Reduced [endoplasmic_reticulum] + Oxygen [endoplasmic_reticulum] + 0.131597 prot_Q9JMA7 [cytoplasm] → 2-hydroxy-atorvastatin-acid / ortho-hydroxy-atorvastatin acid [endoplasmic_reticulum] + Water [endoplasmic_reticulum] + Nicotinamide Adenine Dinucleotide Phosphate [endoplasmic_reticulum]. Oxidation of atorvastatin acid to 2-hydroxy-atorvastatin-acid in hepatocytes, encoded by Cyp3a41a.
- atorvastatin-acid [endoplasmic_reticulum] + Proton [endoplasmic_reticulum] + Nicotinamide Adenine Dinucleotide Phosphate - Reduced [endoplasmic_reticulum] + Oxygen [endoplasmic_reticulum] + 0.13059 prot_D3Z707 [cytoplasm] → 4-hydroxy-atorvastatin-acid / para-hydroxy-atorvastatin acid [endoplasmic_reticulum] + Water [endoplasmic_reticulum] + Nicotinamide Adenine Dinucleotide Phosphate [endoplasmic_reticulum]. Oxidation of atorvastatin acid to 4-hydroxy-atorvastatin-acid in hepatocytes, encoded by Cyp3a25.
- atorvastatin-acid [endoplasmic_reticulum] + Proton [endoplasmic_reticulum] + Nicotinamide Adenine Dinucleotide Phosphate - Reduced [endoplasmic_reticulum] + Oxygen [endoplasmic_reticulum] + 0.127608 prot_P56655 [cytoplasm] → 4-hydroxy-atorvastatin-acid / para-hydroxy-atorvastatin acid [endoplasmic_reticulum] + Water [endoplasmic_reticulum] + Nicotinamide Adenine Dinucleotide Phosphate [endoplasmic_reticulum]. Oxidation of atorvastatin acid to 4-hydroxy-atorvastatin-acid in hepatocytes, encoded by Cyp2c38.
- atorvastatin-acid [endoplasmic_reticulum] + Proton [endoplasmic_reticulum] + Nicotinamide Adenine Dinucleotide Phosphate - Reduced [endoplasmic_reticulum] + Oxygen [endoplasmic_reticulum] + 0.126443 prot_Q64458 [cytoplasm] → 4-hydroxy-atorvastatin-acid / para-hydroxy-atorvastatin acid [endoplasmic_reticulum] + Water [endoplasmic_reticulum] + Nicotinamide Adenine Dinucleotide Phosphate [endoplasmic_reticulum]. Oxidation of atorvastatin acid to 4-hydroxy-atorvastatin-acid in hepatocytes, encoded by Cyp2c29.
- atorvastatin-acid [endoplasmic_reticulum] + Proton [endoplasmic_reticulum] + Nicotinamide Adenine Dinucleotide Phosphate - Reduced [endoplasmic_reticulum] + Oxygen [endoplasmic_reticulum] + 0.126695 prot_P56656 [cytoplasm] → 4-hydroxy-atorvastatin-acid / para-hydroxy-atorvastatin acid [endoplasmic_reticulum] + Water [endoplasmic_reticulum] + Nicotinamide Adenine Dinucleotide Phosphate [endoplasmic_reticulum]. Oxidation of atorvastatin acid to 4-hydroxy-atorvastatin-acid in hepatocytes, encoded by Cyp2c39.
- atorvastatin-acid [endoplasmic_reticulum] + Proton [endoplasmic_reticulum] + Nicotinamide Adenine Dinucleotide Phosphate - Reduced [endoplasmic_reticulum] + Oxygen [endoplasmic_reticulum] + 0.526455 prot_Q3UW87 [cytoplasm] → 4-hydroxy-atorvastatin-acid / para-hydroxy-atorvastatin acid [endoplasmic_reticulum] + Water [endoplasmic_reticulum] + Nicotinamide Adenine Dinucleotide Phosphate [endoplasmic_reticulum]. Oxidation of atorvastatin acid to 4-hydroxy-atorvastatin-acid in hepatocytes, encoded by Cyp3a13.
- atorvastatin-acid [endoplasmic_reticulum] + Proton [endoplasmic_reticulum] + Nicotinamide Adenine Dinucleotide Phosphate - Reduced [endoplasmic_reticulum] + Oxygen [endoplasmic_reticulum] + 0.357375 prot_Q2KHL4 [cytoplasm] → 4-hydroxy-atorvastatin-acid / para-hydroxy-atorvastatin acid [endoplasmic_reticulum] + Water [endoplasmic_reticulum] + Nicotinamide Adenine Dinucleotide Phosphate [endoplasmic_reticulum]. Oxidation of atorvastatin acid to 4-hydroxy-atorvastatin-acid in hepatocytes, encoded by Cyp3a16.
- atorvastatin-acid [endoplasmic_reticulum] + Proton [endoplasmic_reticulum] + Nicotinamide Adenine Dinucleotide Phosphate - Reduced [endoplasmic_reticulum] + Oxygen [endoplasmic_reticulum] + 3.34191 prot_Q9EQW4 [cytoplasm] → 4-hydroxy-atorvastatin-acid / para-hydroxy-atorvastatin acid [endoplasmic_reticulum] + Water [endoplasmic_reticulum] + Nicotinamide Adenine Dinucleotide Phosphate [endoplasmic_reticulum]. Oxidation of atorvastatin acid to 4-hydroxy-atorvastatin-acid in hepatocytes, encoded by Cyp3a44.
- atorvastatin-acid [endoplasmic_reticulum] + Proton [endoplasmic_reticulum] + Nicotinamide Adenine Dinucleotide Phosphate - Reduced [endoplasmic_reticulum] + Oxygen [endoplasmic_reticulum] + 0.304686 prot_Q3UEN8 [cytoplasm] → 4-hydroxy-atorvastatin-acid / para-hydroxy-atorvastatin acid [endoplasmic_reticulum] + Water [endoplasmic_reticulum] + Nicotinamide Adenine Dinucleotide Phosphate [endoplasmic_reticulum]. Oxidation of atorvastatin acid to 4-hydroxy-atorvastatin-acid in hepatocytes, encoded by Cyp3a11.
- atorvastatin-acid [endoplasmic_reticulum] + Proton [endoplasmic_reticulum] + Nicotinamide Adenine Dinucleotide Phosphate - Reduced [endoplasmic_reticulum] + Oxygen [endoplasmic_reticulum] + 0.228801 prot_A0A0G2JE14 [cytoplasm] → 4-hydroxy-atorvastatin-acid / para-hydroxy-atorvastatin acid [endoplasmic_reticulum] + Water [endoplasmic_reticulum] + Nicotinamide Adenine Dinucleotide Phosphate [endoplasmic_reticulum]. Oxidation of atorvastatin acid to 4-hydroxy-atorvastatin-acid in hepatocytes, encoded by Cyp3a59.
- atorvastatin-acid [endoplasmic_reticulum] + Proton [endoplasmic_reticulum] + Nicotinamide Adenine Dinucleotide Phosphate - Reduced [endoplasmic_reticulum] + Oxygen [endoplasmic_reticulum] + 1.23229 prot_D3YYZ0 [cytoplasm] → 4-hydroxy-atorvastatin-acid / para-hydroxy-atorvastatin acid [endoplasmic_reticulum] + Water [endoplasmic_reticulum] + Nicotinamide Adenine Dinucleotide Phosphate [endoplasmic_reticulum]. Oxidation of atorvastatin acid to 4-hydroxy-atorvastatin-acid in hepatocytes, encoded by Cyp3a57.
- atorvastatin-acid [endoplasmic_reticulum] + Proton [endoplasmic_reticulum] + Nicotinamide Adenine Dinucleotide Phosphate - Reduced [endoplasmic_reticulum] + Oxygen [endoplasmic_reticulum] + 0.224103 prot_Q9JMA7 [cytoplasm] → 4-hydroxy-atorvastatin-acid / para-hydroxy-atorvastatin acid [endoplasmic_reticulum] + Water [endoplasmic_reticulum] + Nicotinamide Adenine Dinucleotide Phosphate [endoplasmic_reticulum]. Oxidation of atorvastatin acid to 4-hydroxy-atorvastatin-acid in hepatocytes, encoded by Cyp3a41b.
- atorvastatin-acid [endoplasmic_reticulum] + Proton [endoplasmic_reticulum] + Nicotinamide Adenine Dinucleotide Phosphate - Reduced [endoplasmic_reticulum] + Oxygen [endoplasmic_reticulum] + 0.131597 prot_Q9JMA7 [cytoplasm] → 4-hydroxy-atorvastatin-acid / para-hydroxy-atorvastatin acid [endoplasmic_reticulum] + Water [endoplasmic_reticulum] + Nicotinamide Adenine Dinucleotide Phosphate [endoplasmic_reticulum]. Oxidation of atorvastatin acid to 4-hydroxy-atorvastatin-acid in hepatocytes, encoded by Cyp3a41a.
- atorvastatin-acid [endoplasmic_reticulum] → atorvastatin-acid [cytoplasm]. ATVACIDitr (reversible), no gene assigned.

Subsystem: Drug metabolism